glucosinolate biosynthesis from pentahomomethionine in an organism or community that the file does not name
Subsystem of filtered-Reactions.tbl (DriesClose/Validation-PaRMMoSaHN), a genome-scale metabolic model of an organism or community that the file does not name. It holds 7 reactions and 3 genes.

reaction | equation | compartment | EC | gene rule | PMID
L-Cysteine hydrogen-sulfide-lyase (deaminating; pyruvate-forming) | H2O + L-Cysteine -> Pyruvate + H+ + NH3 + H2S | cytosol | 4.4.1.1, 4.2.1.15 | KMAKEL_01360 or KMAKEL_02960 or KMAKEL_12675 | -
L-Cystine L-Cysteine-lyase (deaminating) | H2O + L-Cystine <-> Pyruvate + NH3 + Thiocysteine | cytosol | 4.4.1.1, 4.2.1.15 | KMAKEL_01360 or KMAKEL_02960 or KMAKEL_12675 | -
Cystathionine L-homocysteine-lyase (deaminating) | H2O + Cystathionine -> Pyruvate + NH3 + Homocysteine | cytosol | 4.4.1.13, 4.4.1.6, 4.4.1.8 | KMAKEL_01360 or KMAKEL_12675 | -
Selenocystathionine L-homocysteine-lyase (deaminating) | H2O + Selenocystathionine -> Pyruvate + NH3 + Selenohomocysteine | cytosol | 4.4.1.13, 4.4.1.6, 4.4.1.8 | KMAKEL_01360 or KMAKEL_12675 | -
S-Alkyl-L-cysteine alkylthiol-lyase (deaminating) | H+ + H2O + S-Alkyl-L-cysteine -> Pyruvate + NH3 + Alkyl thiol | cytosol | 4.4.1.13, 4.4.1.6, 4.4.1.8 | KMAKEL_01360 or KMAKEL_12675 | -
RS-CH2-CH(NH3+)COO- thiol-lyase (deaminating) | H+ + H2O + S-Aryl-L-cysteine -> Pyruvate + NH3 + RSH | cytosol | 4.4.1.13, 4.4.1.6, 4.4.1.8 | KMAKEL_01360 or KMAKEL_12675 | -
L-cystathionine L-homocysteine-lyase (deaminating; pyruvate-forming) | H2O + (2R)-2-azaniumyl-4-{[(2R)-2-azaniumyl-2-carboxylatoethyl]sulfanyl}butanoate -> Pyruvate + NH3 + Homocysteine | cytosol | 4.4.1.13, 4.4.1.6, 4.4.1.8 | KMAKEL_01360 or KMAKEL_12675 | -

Genes: KMAKEL_01360, KMAKEL_02960, KMAKEL_12675